Quorum sensing - Mycobacterium tuberculosis 7199-99
KEGG pathway mtub02024
Organism: Mycobacterium tuberculosis 7199-99 (Prokaryotes > Bacteria > Actinomycetota > Mycobacterium)
Derived from the reference map by orthology, which does not show that the pathway is active here.
Only part of this genome's gene assignments is listed here.
Class: Cellular Processes > Cellular community - prokaryotes

Quorum sensing (QS) is a regulatory system that allows bacteria to share information about cell density and adjust gene expression accordingly. All QS bacteria produce and release chemical signal molecules called autoinducers (AIs) that increase in concentration as a function of cell density. The most commonly studied AIs belong to one of the following three categories: acylated homoserine lactones, also referred to as AI-1, used by Gram-negative bacteria; peptide signals, used by Gram-positive bacteria; and AI-2, used by both Gram-negative and Gram-positive bacteria. QS can be divided into at least 4 steps: production of AIs by the bacterial cell; release of AIs, either actively or passively, into the surrounding environment; recognition of AIs by specific receptors; and leading to changes in gene regulation once they exceed a threshold concentration. The processes controlled by QS include virulence, competence, conjugation, antibiotic production, motility, sporulation, and biofilm formation.

[Genes]
* plcD (MT7199_1781): putative PHOSPHOLIPASE C 4 (FRAGMENT) PLCD [K01114; EC 3.1.4.3]
* MT7199_2382: putative PHOSPHOLIPASE C 3 PLCC [K01114; EC 3.1.4.3]
* MT7199_2383: putative MEMBRANE-ASSOCIATED PHOSPHOLIPASE C 2 PLCB [K01114; EC 3.1.4.3]
* plcA (MT7199_2384): putative MEMBRANE-ASSOCIATED PHOSPHOLIPASE C 1 PLCA (MTP40 ANTIGEN) [K01114; EC 3.1.4.3]
* MT7199_3481: putative GLUTAMATE DECARBOXYLASE GADB [K01580; EC 4.1.1.15]
* MT7199_2208: putative 3-deoxy-D-arabino-heptulosonate 7-phosphate synthase AroG (DAHP synthetase,phenylalanine-repressible) [K01626; EC 2.5.1.54]
* trpE (MT7199_1629): ANTHRANILATE SYNTHASE COMPONENT I TRPE (GLUTAMINE AMIDOTRANSFERASE) [K01657; EC 4.1.3.27]
* MT7199_2217: putative long-chain-fatty-acid-CoA ligase fadD15 (FATTY-ACID-CoA SYNTHETASE) (FATTY-ACID-CoA SYNTHASE) [K01897; EC 6.2.1.3]
* MT7199_2616: putative CONSERVED LIPOprotein [K02035]
* MT7199_1847: putative PREprotein TRANSLOCASE ATPase SECA2 [K03070; EC 7.4.2.8]
* MT7199_3282: putative PREprotein TRANSLOCASE SECA1 1 SUBUNIT [K03070; EC 7.4.2.8]
* MT7199_2949: putative SIGNAL RECOGNITION PARTICLE protein FFH (FIFTY-FOUR HOMOLOG) (SRP protein) [K03106; EC 3.6.5.4]
* dppD (MT7199_3726): putative DIPEPTIDE-TRANSPORT ATP-BINDING protein ABC TRANSPORTER DPPD [K10823, K15583]
* ribG (MT7199_1440): putative BIFUNCTIONAL riboflavin biosynthesis protein RIBG : Diaminohydroxyphosphoribosylaminopyrimidine deaminase (Riboflavin-specific deaminase) + 5-amino-6-(5-phosphoribosylamino) uracil reductase (HTP reductase) [K11752; EC 3.5.4.26, 1.1.1.193]
* MT7199_3729: putative PERIPLASMIC DIPEPTIDE-BINDING LIPOprotein DPPA [K15580]
* dppB (MT7199_3728): putative DIPEPTIDE-TRANSPORT INTEGRAL MEMBRANE protein ABC TRANSPORTER DPPB [K15581]
* dppC (MT7199_3727): putative DIPEPTIDE-TRANSPORT INTEGRAL MEMBRANE protein ABC TRANSPORTER DPPC [K15582]
